Pantothenate and CoA biosynthesis - Methylobacterium sp. XJLW
KEGG pathway metx00770
Organism: Methylobacterium sp. XJLW (Prokaryotes > Bacteria > Alphaproteobacteria > Methylobacterium)
Projected from a reference pathway through KEGG orthologs, so not all of it need apply to this organism.
Only part of this genome's gene assignments is listed here.
Class: Metabolism > Metabolism of cofactors and vitamins

Coenzyme A biosynthesis, pantothenate => CoA (module M00120, complete in this genome)
1. Pantothenate => D-4'-Phosphopantothenate. Reaction R03018.
2. D-4'-Phosphopantothenate => (R)-4'-Phosphopantothenoyl-L-cysteine. CTP + D-4'-Phosphopantothenate + L-Cysteine <=> CMP + Diphosphate + (R)-4'-Phosphopantothenoyl-L-cysteine (R04231, EC 6.3.2.5). Catalysed by phosphopantothenoylcysteine decarboxylase / phosphopantothenate---cysteine ligase: A3862_26550.
3. (R)-4'-Phosphopantothenoyl-L-cysteine => Pantetheine 4'-phosphate. (R)-4'-Phosphopantothenoyl-L-cysteine <=> Pantetheine 4'-phosphate + CO2 (R03269, EC 4.1.1.36). Catalysed by phosphopantothenoylcysteine decarboxylase / phosphopantothenate---cysteine ligase: A3862_26550.
4. Pantetheine 4'-phosphate <=> Dephospho-CoA. ATP + Pantetheine 4'-phosphate <=> Diphosphate + Dephospho-CoA (R03035, EC 2.7.7.3). Catalysed by pantetheine-phosphate adenylyltransferase: A3862_20065.
5. Dephospho-CoA => CoA. Reaction R00130.

Further reactions
  3-Methyl-2-oxobutanoic acid => 2-Dehydropantoate. 5,10-Methylenetetrahydrofolate + 3-Methyl-2-oxobutanoic acid + H2O <=> Tetrahydrofolate + 2-Dehydropantoate (R01226, EC 2.1.2.11). Catalysed by 3-methyl-2-oxobutanoate hydroxymethyltransferase: A3862_21130.
  3-Aminopropanal => beta-Alanine. 3-Aminopropanal + NAD+ + H2O <=> beta-Alanine + NADH + H+ (R00904, EC 1.2.1.3). Catalysed by aldehyde dehydrogenase (NAD+): A3862_07665.
  CoA + Apo-[acyl-carrier protein] => Acyl-carrier protein + Adenosine 3',5'-bisphosphate. CoA + Apo-[acyl-carrier protein] <=> Adenosine 3',5'-bisphosphate + Acyl-carrier protein (R01625, EC 2.7.8.-). Catalysed by 4'-phosphopantetheinyl transferase: A3862_02175.
  Pyruvate => (S)-2-Acetolactate. (S)-2-Acetolactate + CO2 <=> 2 Pyruvate (R00226, EC 2.2.1.6). Catalysed by acetolactate synthase I/II/III large subunit: A3862_04090, A3862_05130, A3862_18765, A3862_20250, A3862_26080; acetolactate synthase I/III small subunit: A3862_04085.
  3-Ureidopropionate => beta-Alanine. 3-Ureidopropionate + H2O <=> beta-Alanine + CO2 + Ammonia (R00905, EC 3.5.1.6). Catalysed by beta-ureidopropionase / N-carbamoyl-L-amino-acid hydrolase: A3862_09405, A3862_15265, A3862_16590, A3862_23005, A3862_29250.

Modules complete in this genome
  Valine/isoleucine biosynthesis, pyruvate => valine / 2-oxobutanoate => isoleucine (M00019)
  Coenzyme A biosynthesis, pantothenate => CoA (M00120)
